Cardiolipin Biosynthesis CL(10:0/10:0/17:0/i-21:0) (SMP0175495)

Organism: Homo sapiens
Category: Metabolite Pathway / Metabolic

Description:
Cardiolipin (CL) is an important component of the inner mitochondrial membrane where it constitutes about 20% of the total lipid composition. It is essential for the optimal function of numerous enzymes that are involved in mitochondrial energy metabolism (Wikipedia). Cardiolipin biosynthesis occurs mainly in the mitochondria, but there also exists an alternative synthesis route for CDP-diacylglycerol that takes place in the endoplasmic reticulum. This second route may supplement this pathway. All membrane-localized enzymes are coloured dark green in the image. First, dihydroxyacetone phosphate (or glycerone phosphate) from glycolysis is used by the cytosolic enzyme glycerol-3-phosphate dehydrogenase [NAD(+)] to synthesize sn-glycerol 3-phosphate. Second, the mitochondrial outer membrane enzyme glycerol-3-phosphate acyltransferase esterifies an acyl-group to the sn-1 position of sn-glycerol 3-phosphate to form 1-acyl-sn-glycerol 3-phosphate (lysophosphatidic acid or LPA). Third, the enzyme 1-acyl-sn-glycerol-3-phosphate acyltransferase converts LPA into phosphatidic acid (PA or 1,2-diacyl-sn-glycerol 3-phosphate) by esterifying an acyl-group to the sn-2 position of the glycerol backbone. PA is then transferred to the inner mitochondrial membrane to continue cardiolipin synthesis. Fourth, magnesium-dependent phosphatidate cytidylyltransferase catalyzes the conversion of PA into CDP-diacylglycerol. Fifth, CDP-diacylglycerol--glycerol-3-phosphate 3-phosphatidyltransferase synthesizes phosphatidylglycerophosphate (PGP). Sixth, phosphatidylglycerophosphatase and protein-tyrosine phosphatase dephosphorylates PGP to form phosphatidylglycerol (PG). Last, cardiolipin synthase catalyzes the synthesis of cardiolipin by transferring a phosphatidyl group from a second CDP-diacylglycerol to PG. It requires a divalent metal cation cofactor.

References:
PMID 16678169, PMID 21173190, PMID 22409430, PMID 18238778, PMID 16460752, PMID 24549054, PMID 7772607, PMID 14702039, PMID 17974005